Pathway: Metabolic pathways - Streptomyces californicus (part 1 of 9)
KEGG pathway scal01100
Organism: Streptomyces californicus (Prokaryotes > Bacteria > Actinomycetota > Streptomyces)
Genes are placed on KEGG's reference pathway by orthology. The organism may not use every step.
Only part of this genome's gene assignments is listed here.
Class: Pathway map

Fatty acid biosynthesis, elongation (module M00083, complete in this genome)
1. Acetyl-[acyl-carrier protein] + Malonyl-[acyl-carrier protein] <=> Acetoacetyl-[acp]. Acetyl-[acyl-carrier protein] + Malonyl-[acyl-carrier protein] <=> Acetoacetyl-[acp] + CO2 + Acyl-carrier protein (R04355, EC 2.3.1.179). Catalysed by 3-oxoacyl-[acyl-carrier-protein] synthase II: I6J39_01575, fabF (I6J39_09325), I6J39_30055, I6J39_30615, I6J39_30625, I6J39_30640, I6J39_30645.
2. Acetoacetyl-[acp] <=> (3R)-3-Hydroxybutanoyl-[acyl-carrier protein]. (3R)-3-Hydroxybutanoyl-[acyl-carrier protein] + NADP+ <=> Acetoacetyl-[acp] + NADPH + H+ (R04533, EC 1.1.1.100). Catalysed by 3-oxoacyl-[acyl-carrier protein] reductase: fabG (I6J39_03630), fabG (I6J39_06250), I6J39_06345, I6J39_07170, I6J39_09865, I6J39_09870, I6J39_14050, I6J39_14320, I6J39_27115, I6J39_29435, I6J39_29715, I6J39_30035, fabG (I6J39_30695).
3. (3R)-3-Hydroxybutanoyl-[acyl-carrier protein] <=> But-2-enoyl-[acyl-carrier protein]. (3R)-3-Hydroxybutanoyl-[acyl-carrier protein] <=> But-2-enoyl-[acyl-carrier protein] + H2O (R04428, EC 4.2.1.59). Catalysed by 3-hydroxyacyl-[acyl-carrier-protein] dehydratase: I6J39_30685, I6J39_30690.
4. But-2-enoyl-[acyl-carrier protein] <=> Butyryl-[acp]. Butyryl-[acp] + NADP+ <=> But-2-enoyl-[acyl-carrier protein] + NADPH + H+ (R04430, EC 1.3.1.104). Catalysed by enoyl-[acyl-carrier protein] reductase III: I6J39_30650.
5. Butyryl-[acp] + Malonyl-[acyl-carrier protein] <=> 3-Oxohexanoyl-[acp]. Butyryl-[acp] + Malonyl-[acyl-carrier protein] <=> 3-Oxohexanoyl-[acp] + CO2 + Acyl-carrier protein (R04952, EC 2.3.1.179). Catalysed by 3-oxoacyl-[acyl-carrier-protein] synthase II: I6J39_01575, fabF, I6J39_30055, I6J39_30615, I6J39_30625, I6J39_30640, I6J39_30645.
6. 3-Oxohexanoyl-[acp] <=> (3R)-3-Hydroxyhexanoyl-[acyl-carrier protein]. (3R)-3-Hydroxyhexanoyl-[acyl-carrier protein] + NADP+ <=> 3-Oxohexanoyl-[acp] + NADPH + H+ (R04953, EC 1.1.1.100). Catalysed by 3-oxoacyl-[acyl-carrier protein] reductase: fabG, I6J39_06345, I6J39_07170, I6J39_09865, I6J39_09870, I6J39_14050, I6J39_14320, I6J39_27115, I6J39_29435, I6J39_29715, I6J39_30035.
7. (3R)-3-Hydroxyhexanoyl-[acyl-carrier protein] <=> trans-Hex-2-enoyl-[acp]. (3R)-3-Hydroxyhexanoyl-[acyl-carrier protein] <=> trans-Hex-2-enoyl-[acp] + H2O (R04954, EC 4.2.1.59). Catalysed by 3-hydroxyacyl-[acyl-carrier-protein] dehydratase: I6J39_30685, I6J39_30690.
8. trans-Hex-2-enoyl-[acp] <=> Hexanoyl-[acp]. Hexanoyl-[acp] + NADP+ <=> trans-Hex-2-enoyl-[acp] + NADPH + H+ (R04956, EC 1.3.1.104). Catalysed by enoyl-[acyl-carrier protein] reductase III: I6J39_30650.
9. Hexanoyl-[acp] + Malonyl-[acyl-carrier protein] <=> 3-Oxooctanoyl-[acp]. Hexanoyl-[acp] + Malonyl-[acyl-carrier protein] <=> 3-Oxooctanoyl-[acp] + CO2 + Acyl-carrier protein (R04957, EC 2.3.1.179). Catalysed by 3-oxoacyl-[acyl-carrier-protein] synthase II: I6J39_01575, fabF, I6J39_30055, I6J39_30615, I6J39_30625, I6J39_30640, I6J39_30645.
10. 3-Oxooctanoyl-[acp] <=> (3R)-3-Hydroxyoctanoyl-[acyl-carrier protein]. (3R)-3-Hydroxyoctanoyl-[acyl-carrier protein] + NADP+ <=> 3-Oxooctanoyl-[acp] + NADPH + H+ (R04536, EC 1.1.1.100). Catalysed by 3-oxoacyl-[acyl-carrier protein] reductase: fabG, I6J39_06345, I6J39_07170, I6J39_09865, I6J39_09870, I6J39_14050, I6J39_14320, I6J39_27115, I6J39_29435, I6J39_29715, I6J39_30035.
11. (3R)-3-Hydroxyoctanoyl-[acyl-carrier protein] <=> trans-Oct-2-enoyl-[acp]. (3R)-3-Hydroxyoctanoyl-[acyl-carrier protein] <=> trans-Oct-2-enoyl-[acp] + H2O (R04537, EC 4.2.1.59). Catalysed by 3-hydroxyacyl-[acyl-carrier-protein] dehydratase: I6J39_30685, I6J39_30690.
12. trans-Oct-2-enoyl-[acp] <=> Octanoyl-[acp]. Octanoyl-[acp] + NADP+ <=> trans-Oct-2-enoyl-[acp] + NADPH + H+ (R04959, EC 1.3.1.104). Catalysed by enoyl-[acyl-carrier protein] reductase III: I6J39_30650.
13. Octanoyl-[acp] + Malonyl-[acyl-carrier protein] <=> 3-Oxodecanoyl-[acp]. Octanoyl-[acp] + Malonyl-[acyl-carrier protein] <=> 3-Oxodecanoyl-[acp] + CO2 + Acyl-carrier protein (R04960, EC 2.3.1.179). Catalysed by 3-oxoacyl-[acyl-carrier-protein] synthase II: I6J39_01575, fabF, I6J39_30055, I6J39_30615, I6J39_30625, I6J39_30640, I6J39_30645.
14. 3-Oxodecanoyl-[acp] <=> (3R)-3-Hydroxydecanoyl-[acyl-carrier protein]. (3R)-3-Hydroxydecanoyl-[acyl-carrier protein] + NADP+ <=> 3-Oxodecanoyl-[acp] + NADPH (R04534, EC 1.1.1.100). Catalysed by 3-oxoacyl-[acyl-carrier protein] reductase: fabG, I6J39_06345, I6J39_07170, I6J39_09865, I6J39_09870, I6J39_14050, I6J39_14320, I6J39_27115, I6J39_29435, I6J39_29715, I6J39_30035.
15. (3R)-3-Hydroxydecanoyl-[acyl-carrier protein] <=> trans-Dec-2-enoyl-[acp]. (3R)-3-Hydroxydecanoyl-[acyl-carrier protein] <=> trans-Dec-2-enoyl-[acp] + H2O (R04535, EC 4.2.1.59). Catalysed by 3-hydroxyacyl-[acyl-carrier-protein] dehydratase: I6J39_30685, I6J39_30690.
16. trans-Dec-2-enoyl-[acp] <=> Decanoyl-[acp]. Decanoyl-[acp] + NADP+ <=> trans-Dec-2-enoyl-[acp] + NADPH + H+ (R04962, EC 1.3.1.104). Catalysed by enoyl-[acyl-carrier protein] reductase III: I6J39_30650.
17. Decanoyl-[acp] + Malonyl-[acyl-carrier protein] <=> 3-Oxododecanoyl-[acp]. Decanoyl-[acp] + Malonyl-[acyl-carrier protein] <=> 3-Oxododecanoyl-[acp] + CO2 + Acyl-carrier protein (R04963, EC 2.3.1.179). Catalysed by 3-oxoacyl-[acyl-carrier-protein] synthase II: I6J39_01575, fabF, I6J39_30055, I6J39_30615, I6J39_30625, I6J39_30640, I6J39_30645.
18. 3-Oxododecanoyl-[acp] <=> (3R)-3-Hydroxydodecanoyl-[acyl-carrier protein]. (3R)-3-Hydroxydodecanoyl-[acyl-carrier protein] + NADP+ <=> 3-Oxododecanoyl-[acp] + NADPH + H+ (R04964, EC 1.1.1.100). Catalysed by 3-oxoacyl-[acyl-carrier protein] reductase: fabG, I6J39_06345, I6J39_07170, I6J39_09865, I6J39_09870, I6J39_14050, I6J39_14320, I6J39_27115, I6J39_29435, I6J39_29715, I6J39_30035.
19. (3R)-3-Hydroxydodecanoyl-[acyl-carrier protein] <=> trans-Dodec-2-enoyl-[acp]. (3R)-3-Hydroxydodecanoyl-[acyl-carrier protein] <=> trans-Dodec-2-enoyl-[acp] + H2O (R04965, EC 4.2.1.59). Catalysed by 3-hydroxyacyl-[acyl-carrier-protein] dehydratase: I6J39_30685, I6J39_30690.
20. trans-Dodec-2-enoyl-[acp] <=> Dodecanoyl-[acyl-carrier protein]. Dodecanoyl-[acyl-carrier protein] + NADP+ <=> trans-Dodec-2-enoyl-[acp] + NADPH + H+ (R04725, EC 1.3.1.104). Catalysed by enoyl-[acyl-carrier protein] reductase III: I6J39_30650.
21. Dodecanoyl-[acyl-carrier protein] + Malonyl-[acyl-carrier protein] <=> 3-Oxotetradecanoyl-[acp]. Dodecanoyl-[acyl-carrier protein] + Malonyl-[acyl-carrier protein] <=> 3-Oxotetradecanoyl-[acp] + CO2 + Acyl-carrier protein (R04726, EC 2.3.1.179). Catalysed by 3-oxoacyl-[acyl-carrier-protein] synthase II: I6J39_01575, fabF, I6J39_30055, I6J39_30615, I6J39_30625, I6J39_30640, I6J39_30645.
22. 3-Oxotetradecanoyl-[acp] <=> (3R)-3-Hydroxytetradecanoyl-[acyl-carrier protein]. (3R)-3-Hydroxytetradecanoyl-[acyl-carrier protein] + NADP+ <=> 3-Oxotetradecanoyl-[acp] + NADPH + H+ (R04566, EC 1.1.1.100). Catalysed by 3-oxoacyl-[acyl-carrier protein] reductase: fabG, I6J39_06345, I6J39_07170, I6J39_09865, I6J39_09870, I6J39_14050, I6J39_14320, I6J39_27115, I6J39_29435, I6J39_29715, I6J39_30035.
23. (3R)-3-Hydroxytetradecanoyl-[acyl-carrier protein] <=> trans-Tetradec-2-enoyl-[acp]. (3R)-3-Hydroxytetradecanoyl-[acyl-carrier protein] <=> trans-Tetradec-2-enoyl-[acp] + H2O (R04568, EC 4.2.1.59). Catalysed by 3-hydroxyacyl-[acyl-carrier-protein] dehydratase: I6J39_30685, I6J39_30690.
24. trans-Tetradec-2-enoyl-[acp] <=> Tetradecanoyl-[acp]. Tetradecanoyl-[acp] + NADP+ <=> trans-Tetradec-2-enoyl-[acp] + NADPH + H+ (R04967, EC 1.3.1.104). Catalysed by enoyl-[acyl-carrier protein] reductase III: I6J39_30650.
25. Tetradecanoyl-[acp] + Malonyl-[acyl-carrier protein] <=> 3-Oxohexadecanoyl-[acp]. Tetradecanoyl-[acp] + Malonyl-[acyl-carrier protein] <=> 3-Oxohexadecanoyl-[acp] + CO2 + Acyl-carrier protein (R04968, EC 2.3.1.179). Catalysed by 3-oxoacyl-[acyl-carrier-protein] synthase II: I6J39_01575, fabF, I6J39_30055, I6J39_30615, I6J39_30625, I6J39_30640, I6J39_30645.
26. 3-Oxohexadecanoyl-[acp] <=> (3R)-3-Hydroxypalmitoyl-[acyl-carrier protein]. (3R)-3-Hydroxypalmitoyl-[acyl-carrier protein] + NADP+ <=> 3-Oxohexadecanoyl-[acp] + NADPH + H+ (R04543, EC 1.1.1.100). Catalysed by 3-oxoacyl-[acyl-carrier protein] reductase: fabG, I6J39_06345, I6J39_07170, I6J39_09865, I6J39_09870, I6J39_14050, I6J39_14320, I6J39_27115, I6J39_29435, I6J39_29715, I6J39_30035.
27. (3R)-3-Hydroxypalmitoyl-[acyl-carrier protein] <=> trans-Hexadec-2-enoyl-[acp]. (3R)-3-Hydroxypalmitoyl-[acyl-carrier protein] <=> trans-Hexadec-2-enoyl-[acp] + H2O (R04544, EC 4.2.1.59). Catalysed by 3-hydroxyacyl-[acyl-carrier-protein] dehydratase: I6J39_30685, I6J39_30690.
28. trans-Hexadec-2-enoyl-[acp] <=> Hexadecanoyl-[acp]. Hexadecanoyl-[acp] + NADP+ <=> trans-Hexadec-2-enoyl-[acp] + NADPH + H+ (R04970, EC 1.3.1.104). Catalysed by enoyl-[acyl-carrier protein] reductase III: I6J39_30650.

beta-Oxidation (module M00087, complete in this genome)
1. Palmitoyl-CoA <=> trans-Hexadec-2-enoyl-CoA. Palmitoyl-CoA + FAD <=> trans-Hexadec-2-enoyl-CoA + FADH2 (R01279, EC 1.3.3.6, 1.3.8.7, 1.3.8.8). Catalysed by acyl-CoA oxidase: I6J39_01585, I6J39_02770; acyl-CoA dehydrogenase: I6J39_02575, I6J39_05590; long-chain-acyl-CoA dehydrogenase: I6J39_11170, I6J39_31230.
2. trans-Hexadec-2-enoyl-CoA <=> (S)-3-Hydroxyhexadecanoyl-CoA. (S)-3-Hydroxyhexadecanoyl-CoA <=> trans-Hexadec-2-enoyl-CoA + H2O (R04738, EC 4.2.1.17). Catalysed by enoyl-CoA hydratase: I6J39_25340, I6J39_29905; 3-hydroxyacyl-CoA dehydrogenase / enoyl-CoA hydratase / 3-hydroxybutyryl-CoA epimerase: I6J39_29575, I6J39_31240.
3. (S)-3-Hydroxyhexadecanoyl-CoA <=> 3-Oxopalmitoyl-CoA. (S)-3-Hydroxyhexadecanoyl-CoA + NAD+ <=> 3-Oxopalmitoyl-CoA + NADH + H+ (R04737, EC 1.1.1.35). Catalysed by 3-hydroxyacyl-CoA dehydrogenase / enoyl-CoA hydratase / 3-hydroxybutyryl-CoA epimerase: I6J39_29575, I6J39_31240.
4. 3-Oxopalmitoyl-CoA <=> Tetradecanoyl-CoA + Acetyl-CoA. Tetradecanoyl-CoA + Acetyl-CoA <=> CoA + 3-Oxopalmitoyl-CoA (R03991, EC 2.3.1.16). Catalysed by acetyl-CoA acyltransferase: I6J39_08610, I6J39_28395.
5. Tetradecanoyl-CoA <=> trans-Tetradec-2-enoyl-CoA. Tetradecanoyl-CoA + FAD <=> trans-Tetradec-2-enoyl-CoA + FADH2 (R03990, EC 1.3.3.6, 1.3.8.7, 1.3.8.8). Catalysed by acyl-CoA oxidase: I6J39_01585, I6J39_02770; acyl-CoA dehydrogenase: I6J39_02575, I6J39_05590; long-chain-acyl-CoA dehydrogenase: I6J39_11170, I6J39_31230.
6. trans-Tetradec-2-enoyl-CoA <=> (S)-3-Hydroxytetradecanoyl-CoA. (S)-3-Hydroxytetradecanoyl-CoA <=> trans-Tetradec-2-enoyl-CoA + H2O (R04740, EC 4.2.1.17). Catalysed by enoyl-CoA hydratase: I6J39_25340, I6J39_29905; 3-hydroxyacyl-CoA dehydrogenase / enoyl-CoA hydratase / 3-hydroxybutyryl-CoA epimerase: I6J39_29575, I6J39_31240.
7. (S)-3-Hydroxytetradecanoyl-CoA <=> 3-Oxotetradecanoyl-CoA. (S)-3-Hydroxytetradecanoyl-CoA + NAD+ <=> 3-Oxotetradecanoyl-CoA + NADH (R04739, EC 1.1.1.35). Catalysed by 3-hydroxyacyl-CoA dehydrogenase / enoyl-CoA hydratase / 3-hydroxybutyryl-CoA epimerase: I6J39_29575, I6J39_31240.
8. 3-Oxotetradecanoyl-CoA <=> Lauroyl-CoA + Acetyl-CoA. Lauroyl-CoA + Acetyl-CoA <=> CoA + 3-Oxotetradecanoyl-CoA (R03858, EC 2.3.1.16). Catalysed by acetyl-CoA acyltransferase: I6J39_08610, I6J39_28395.
9. Lauroyl-CoA <=> 2-trans-Dodecenoyl-CoA. Lauroyl-CoA + FAD <=> 2-trans-Dodecenoyl-CoA + FADH2 (R03857, EC 1.3.3.6, 1.3.8.7, 1.3.8.8). Catalysed by acyl-CoA oxidase: I6J39_01585, I6J39_02770; acyl-CoA dehydrogenase: I6J39_02575, I6J39_05590; long-chain-acyl-CoA dehydrogenase: I6J39_11170, I6J39_31230.
10. 2-trans-Dodecenoyl-CoA <=> (S)-3-Hydroxydodecanoyl-CoA. (S)-3-Hydroxydodecanoyl-CoA <=> 2-trans-Dodecenoyl-CoA + H2O (R04170, EC 4.2.1.17). Catalysed by enoyl-CoA hydratase: I6J39_25340, I6J39_29905; 3-hydroxyacyl-CoA dehydrogenase / enoyl-CoA hydratase / 3-hydroxybutyryl-CoA epimerase: I6J39_29575, I6J39_31240.
11. (S)-3-Hydroxydodecanoyl-CoA <=> 3-Oxododecanoyl-CoA. (S)-3-Hydroxydodecanoyl-CoA + NAD+ <=> 3-Oxododecanoyl-CoA + NADH + H+ (R04741, EC 1.1.1.35). Catalysed by 3-hydroxyacyl-CoA dehydrogenase / enoyl-CoA hydratase / 3-hydroxybutyryl-CoA epimerase: I6J39_29575, I6J39_31240.
12. 3-Oxododecanoyl-CoA <=> Decanoyl-CoA + Acetyl-CoA. Decanoyl-CoA + Acetyl-CoA <=> CoA + 3-Oxododecanoyl-CoA (R04742, EC 2.3.1.16). Catalysed by acetyl-CoA acyltransferase: I6J39_08610, I6J39_28395.
13. Decanoyl-CoA <=> trans-Dec-2-enoyl-CoA. Decanoyl-CoA + FAD <=> trans-Dec-2-enoyl-CoA + FADH2 (R04754, EC 1.3.3.6, 1.3.8.7, 1.3.8.8). Catalysed by acyl-CoA oxidase: I6J39_01585, I6J39_02770; acyl-CoA dehydrogenase: I6J39_02575, I6J39_05590; long-chain-acyl-CoA dehydrogenase: I6J39_11170, I6J39_31230.
14. trans-Dec-2-enoyl-CoA <=> (S)-Hydroxydecanoyl-CoA. (S)-Hydroxydecanoyl-CoA <=> trans-Dec-2-enoyl-CoA + H2O (R04744, EC 4.2.1.17). Catalysed by enoyl-CoA hydratase: I6J39_25340, I6J39_29905; 3-hydroxyacyl-CoA dehydrogenase / enoyl-CoA hydratase / 3-hydroxybutyryl-CoA epimerase: I6J39_29575, I6J39_31240.
15. (S)-Hydroxydecanoyl-CoA <=> 3-Oxodecanoyl-CoA. Reaction R04743.
16. 3-Oxodecanoyl-CoA <=> Octanoyl-CoA + Acetyl-CoA. Octanoyl-CoA + Acetyl-CoA <=> CoA + 3-Oxodecanoyl-CoA (R03778, EC 2.3.1.16). Catalysed by acetyl-CoA acyltransferase: I6J39_08610, I6J39_28395.
17. Octanoyl-CoA <=> trans-Oct-2-enoyl-CoA. Octanoyl-CoA + FAD <=> trans-Oct-2-enoyl-CoA + FADH2 (R03777, EC 1.3.3.6, 1.3.8.7, 1.3.8.8). Catalysed by acyl-CoA oxidase: I6J39_01585, I6J39_02770; acyl-CoA dehydrogenase: I6J39_02575, I6J39_05590; long-chain-acyl-CoA dehydrogenase: I6J39_11170, I6J39_31230.
18. trans-Oct-2-enoyl-CoA <=> (S)-3-Hydroxyoctanoyl-CoA. (S)-3-Hydroxyoctanoyl-CoA <=> trans-Oct-2-enoyl-CoA + H2O (R04746, EC 4.2.1.17). Catalysed by enoyl-CoA hydratase: I6J39_25340, I6J39_29905; 3-hydroxyacyl-CoA dehydrogenase / enoyl-CoA hydratase / 3-hydroxybutyryl-CoA epimerase: I6J39_29575, I6J39_31240.
19. (S)-3-Hydroxyoctanoyl-CoA <=> 3-Oxooctanoyl-CoA. (S)-3-Hydroxyoctanoyl-CoA + NAD+ <=> 3-Oxooctanoyl-CoA + NADH + H+ (R04745, EC 1.1.1.35). Catalysed by 3-hydroxyacyl-CoA dehydrogenase / enoyl-CoA hydratase / 3-hydroxybutyryl-CoA epimerase: I6J39_29575, I6J39_31240.
20. 3-Oxooctanoyl-CoA <=> Hexanoyl-CoA + Acetyl-CoA. Hexanoyl-CoA + Acetyl-CoA <=> CoA + 3-Oxooctanoyl-CoA (R04747, EC 2.3.1.16). Catalysed by acetyl-CoA acyltransferase: I6J39_08610, I6J39_28395.
21. Hexanoyl-CoA <=> trans-Hex-2-enoyl-CoA. Hexanoyl-CoA + FAD <=> trans-Hex-2-enoyl-CoA + FADH2 (R04751, EC 1.3.3.6, 1.3.8.7, 1.3.8.8). Catalysed by acyl-CoA oxidase: I6J39_01585, I6J39_02770; acyl-CoA dehydrogenase: I6J39_02575, I6J39_05590; long-chain-acyl-CoA dehydrogenase: I6J39_11170, I6J39_31230.
22. trans-Hex-2-enoyl-CoA <=> (S)-Hydroxyhexanoyl-CoA. (S)-Hydroxyhexanoyl-CoA <=> trans-Hex-2-enoyl-CoA + H2O (R04749, EC 4.2.1.17). Catalysed by enoyl-CoA hydratase: I6J39_25340, I6J39_29905; 3-hydroxyacyl-CoA dehydrogenase / enoyl-CoA hydratase / 3-hydroxybutyryl-CoA epimerase: I6J39_29575, I6J39_31240.
23. (S)-Hydroxyhexanoyl-CoA <=> 3-Oxohexanoyl-CoA. (S)-Hydroxyhexanoyl-CoA + NAD+ <=> 3-Oxohexanoyl-CoA + NADH + H+ (R04748, EC 1.1.1.35). Catalysed by 3-hydroxyacyl-CoA dehydrogenase / enoyl-CoA hydratase / 3-hydroxybutyryl-CoA epimerase: I6J39_29575, I6J39_31240.
24. 3-Oxohexanoyl-CoA <=> Butanoyl-CoA + Acetyl-CoA. Acetyl-CoA + Butanoyl-CoA <=> CoA + 3-Oxohexanoyl-CoA (R01177, EC 2.3.1.16, 2.3.1.9). Catalysed by acetyl-CoA C-acetyltransferase: I6J39_00740, I6J39_07160, I6J39_08765, I6J39_12840, I6J39_14045, I6J39_25040, I6J39_29000, I6J39_29580, I6J39_31235; acetyl-CoA acyltransferase: I6J39_08610, I6J39_28395.
25. Butanoyl-CoA <=> Crotonoyl-CoA. Butanoyl-CoA + FAD <=> FADH2 + Crotonoyl-CoA (R01175, EC 1.3.3.6, 1.3.8.7). Catalysed by acyl-CoA oxidase: I6J39_01585, I6J39_02770; acyl-CoA dehydrogenase: I6J39_02575, I6J39_05590.
26. Crotonoyl-CoA <=> (S)-3-Hydroxybutanoyl-CoA. (S)-3-Hydroxybutanoyl-CoA <=> Crotonoyl-CoA + H2O (R03026, EC 4.2.1.17). Catalysed by enoyl-CoA hydratase: I6J39_25340, I6J39_29905; 3-hydroxyacyl-CoA dehydrogenase / enoyl-CoA hydratase / 3-hydroxybutyryl-CoA epimerase: I6J39_29575, I6J39_31240.
27. (S)-3-Hydroxybutanoyl-CoA <=> Acetoacetyl-CoA. (S)-3-Hydroxybutanoyl-CoA + NAD+ <=> Acetoacetyl-CoA + NADH + H+ (R01975, EC 1.1.1.35). Catalysed by 3-hydroxyacyl-CoA dehydrogenase / enoyl-CoA hydratase / 3-hydroxybutyryl-CoA epimerase: I6J39_29575, I6J39_31240.
28. Acetoacetyl-CoA <=> Acetyl-CoA. 2 Acetyl-CoA <=> CoA + Acetoacetyl-CoA (R00238, EC 2.3.1.16, 2.3.1.9). Catalysed by acetyl-CoA C-acetyltransferase: I6J39_00740, I6J39_07160, I6J39_08765, I6J39_12840, I6J39_14045, I6J39_25040, I6J39_29000, I6J39_29580, I6J39_31235; acetyl-CoA acyltransferase: I6J39_08610, I6J39_28395.

Pentose phosphate pathway (Pentose phosphate cycle) (module M00004, complete in this genome)
1. beta-D-Glucose 6-phosphate <=> D-Glucono-1,5-lactone 6-phosphate. beta-D-Glucose 6-phosphate + NADP+ <=> D-Glucono-1,5-lactone 6-phosphate + NADPH + H+ (R02736, EC 1.1.1.363, 1.1.1.49). Catalysed by glucose-6-phosphate 1-dehydrogenase: I6J39_06705, zwf (I6J39_27725). Alternatively: beta-D-Glucose 6-phosphate + NAD+ <=> D-Glucono-1,5-lactone 6-phosphate + NADH + H+ (R10907, EC 1.1.1.363). Catalysed by glucose-6-phosphate 1-dehydrogenase: I6J39_06705, zwf.
2. D-Glucono-1,5-lactone 6-phosphate <=> 6-Phospho-D-gluconate. D-Glucono-1,5-lactone 6-phosphate + H2O <=> 6-Phospho-D-gluconate (R02035, EC 3.1.1.31). Catalysed by 6-phosphogluconolactonase: pgl (I6J39_06715); 6-phosphogluconolactonase: I6J39_29275.
3. 6-Phospho-D-gluconate <=> D-Ribulose 5-phosphate. 6-Phospho-D-gluconate + NADP+ <=> D-Ribulose 5-phosphate + CO2 + NADPH + H+ (R01528, EC 1.1.1.44). Catalysed by 6-phosphogluconate dehydrogenase: gnd (I6J39_17125), gndA (I6J39_32035). Alternatively: 6-Phospho-D-gluconate + NAD+ <=> D-Ribulose 5-phosphate + CO2 + NADH + H+ (R10221, EC 1.1.1.343). Catalysed by 6-phosphogluconate dehydrogenase: gnd, gndA.
4. D-Ribulose 5-phosphate <=> D-Xylulose 5-phosphate (R01529, EC 5.1.3.1). Catalysed by ribulose-phosphate 3-epimerase: rpe (I6J39_04450).
5. From the product of step 3: D-Ribulose 5-phosphate <=> D-Ribose 5-phosphate. D-Ribose 5-phosphate <=> D-Ribulose 5-phosphate (R01056, EC 5.3.1.6). Catalysed by ribose 5-phosphate isomerase B: I6J39_10365.
6. D-Ribose 5-phosphate + D-Xylulose 5-phosphate <=> Sedoheptulose 7-phosphate + D-Glyceraldehyde 3-phosphate. Sedoheptulose 7-phosphate + D-Glyceraldehyde 3-phosphate <=> D-Ribose 5-phosphate + D-Xylulose 5-phosphate (R01641, EC 2.2.1.1). Catalysed by transketolase: I6J39_06695, I6J39_10405, I6J39_31560, I6J39_31565.
7. Sedoheptulose 7-phosphate + D-Glyceraldehyde 3-phosphate <=> D-Erythrose 4-phosphate + D-Fructose 6-phosphate (R08575, EC 2.2.1.2). Catalysed by transaldolase: tal (I6J39_06700).
8. D-Erythrose 4-phosphate + D-Xylulose 5-phosphate <=> D-Fructose 6-phosphate + D-Glyceraldehyde 3-phosphate. D-Fructose 6-phosphate + D-Glyceraldehyde 3-phosphate <=> D-Erythrose 4-phosphate + D-Xylulose 5-phosphate (R01067, EC 2.2.1.1). Catalysed by transketolase: I6J39_06695, I6J39_10405, I6J39_31560, I6J39_31565.
9. D-Fructose 6-phosphate <=> alpha-D-Glucose 6-phosphate. alpha-D-Glucose 6-phosphate <=> D-Fructose 6-phosphate (R13199, EC 5.3.1.9). Catalysed by glucose-6-phosphate isomerase: pgi (I6J39_06740).
10. alpha-D-Glucose 6-phosphate <=> beta-D-Glucose 6-phosphate (R02739, EC 5.3.1.9). Catalysed by glucose-6-phosphate isomerase: pgi.

Valine/isoleucine biosynthesis, pyruvate => valine / 2-oxobutanoate => isoleucine (module M00019, complete in this genome)
1. Pyruvate <=> (S)-2-Acetolactate. (S)-2-Acetolactate + CO2 <=> 2 Pyruvate (R00226, EC 2.2.1.6). Catalysed by acetolactate synthase I/II/III large subunit: I6J39_03680, I6J39_11115, I6J39_25725; acetolactate synthase I/III small subunit: ilvN (I6J39_25730).
2. (S)-2-Acetolactate <=> 3-Hydroxy-3-methyl-2-oxobutanoic acid (R05071, EC 1.1.1.86). Catalysed by ketol-acid reductoisomerase: ilvC (I6J39_25735).
3. 3-Hydroxy-3-methyl-2-oxobutanoic acid => (R)-2,3-Dihydroxy-3-methylbutanoate. (R)-2,3-Dihydroxy-3-methylbutanoate + NADP+ <=> 3-Hydroxy-3-methyl-2-oxobutanoic acid + NADPH + H+ (R04440, EC 1.1.1.86). Catalysed by ketol-acid reductoisomerase: ilvC.
  Alternative to steps 2-3: (S)-2-Acetolactate => (R)-2,3-Dihydroxy-3-methylbutanoate. (R)-2,3-Dihydroxy-3-methylbutanoate + NADP+ <=> (S)-2-Acetolactate + NADPH + H+ (R04439, EC 1.1.1.86). Catalysed by ketol-acid reductoisomerase: ilvC.
4. (R)-2,3-Dihydroxy-3-methylbutanoate <=> 3-Methyl-2-oxobutanoic acid. (R)-2,3-Dihydroxy-3-methylbutanoate <=> 3-Methyl-2-oxobutanoic acid + H2O (R04441, EC 4.2.1.9). Catalysed by dihydroxy-acid dehydratase: ilvD (I6J39_19785).
5. 3-Methyl-2-oxobutanoic acid <=> L-Valine. L-Valine + 2-Oxoglutarate <=> 3-Methyl-2-oxobutanoic acid + L-Glutamate (R01214, EC 2.6.1.42). Catalysed by branched-chain amino acid aminotransferase: I6J39_04830, I6J39_25805.
6. New starting compound: 2-Oxobutanoate <=> (S)-2-Aceto-2-hydroxybutanoate. Pyruvate + 2-Oxobutanoate <=> (S)-2-Aceto-2-hydroxybutanoate + CO2 (R08648, EC 2.2.1.6). Catalysed by acetolactate synthase I/II/III large subunit: I6J39_03680, I6J39_11115, I6J39_25725; acetolactate synthase I/III small subunit: ilvN.
7. (S)-2-Aceto-2-hydroxybutanoate <=> (R)-3-Hydroxy-3-methyl-2-oxopentanoate (R05069, EC 1.1.1.86). Catalysed by ketol-acid reductoisomerase: ilvC.
8. (R)-3-Hydroxy-3-methyl-2-oxopentanoate => (R)-2,3-Dihydroxy-3-methylpentanoate. (R)-2,3-Dihydroxy-3-methylpentanoate + NADP+ <=> (R)-3-Hydroxy-3-methyl-2-oxopentanoate + NADPH + H+ (R05068, EC 1.1.1.86). Catalysed by ketol-acid reductoisomerase: ilvC.
9. (R)-2,3-Dihydroxy-3-methylpentanoate <=> (S)-3-Methyl-2-oxopentanoic acid. (R)-2,3-Dihydroxy-3-methylpentanoate <=> (S)-3-Methyl-2-oxopentanoic acid + H2O (R05070, EC 4.2.1.9). Catalysed by dihydroxy-acid dehydratase: ilvD.
10. (S)-3-Methyl-2-oxopentanoic acid <=> L-Isoleucine. L-Isoleucine + 2-Oxoglutarate <=> (S)-3-Methyl-2-oxopentanoic acid + L-Glutamate (R02199, EC 2.6.1.42). Catalysed by branched-chain amino acid aminotransferase: I6J39_04830, I6J39_25805.

De novo purine biosynthesis, PRPP + glutamine => IMP (module M00048, complete in this genome)
1. 5-Phospho-alpha-D-ribose 1-diphosphate + L-Glutamine <=> 5-Phosphoribosylamine. 5-Phosphoribosylamine + Diphosphate + L-Glutamate <=> L-Glutamine + 5-Phospho-alpha-D-ribose 1-diphosphate + H2O (R01072, EC 2.4.2.14). Catalysed by amidophosphoribosyltransferase: I6J39_18255.
2. 5-Phosphoribosylamine <=> 5'-Phosphoribosylglycinamide. ATP + 5-Phosphoribosylamine + Glycine <=> ADP + Orthophosphate + 5'-Phosphoribosylglycinamide (R04144, EC 6.3.4.13). Catalysed by phosphoribosylamine---glycine ligase: purD (I6J39_18155).
3. 5'-Phosphoribosylglycinamide <=> 5'-Phosphoribosyl-N-formylglycinamide. 10-Formyltetrahydrofolate + 5'-Phosphoribosylglycinamide <=> Tetrahydrofolate + 5'-Phosphoribosyl-N-formylglycinamide (R04325, EC 2.1.2.2). Catalysed by phosphoribosylglycinamide formyltransferase 1: I6J39_22085.
4. 5'-Phosphoribosyl-N-formylglycinamide <=> 2-(Formamido)-N1-(5'-phosphoribosyl)acetamidine. ATP + 5'-Phosphoribosyl-N-formylglycinamide + L-Glutamine + H2O <=> ADP + Orthophosphate + 2-(Formamido)-N1-(5'-phosphoribosyl)acetamidine + L-Glutamate (R04463, EC 6.3.5.3). Catalysed by phosphoribosylformylglycinamidine synthase subunit PurS: purS (I6J39_18215); phosphoribosylformylglycinamidine synthase subunit PurQ / glutaminase: purQ (I6J39_18220); phosphoribosylformylglycinamidine synthase subunit PurL: purL (I6J39_18225).
5. 2-(Formamido)-N1-(5'-phosphoribosyl)acetamidine <=> Aminoimidazole ribotide. ATP + 2-(Formamido)-N1-(5'-phosphoribosyl)acetamidine <=> ADP + Orthophosphate + Aminoimidazole ribotide (R04208, EC 6.3.3.1). Catalysed by phosphoribosylformylglycinamidine cyclo-ligase: I6J39_18260.
6. Aminoimidazole ribotide <=> 5-Carboxyamino-1-(5-phospho-D-ribosyl)imidazole. ATP + Aminoimidazole ribotide + HCO3- <=> ADP + Orthophosphate + 5-Carboxyamino-1-(5-phospho-D-ribosyl)imidazole (R07404, EC 6.3.4.18). Catalysed by 5-(carboxyamino)imidazole ribonucleotide synthase: I6J39_12715.
7. 5-Carboxyamino-1-(5-phospho-D-ribosyl)imidazole <=> 1-(5-Phospho-D-ribosyl)-5-amino-4-imidazolecarboxylate (R07405, EC 5.4.99.18). Catalysed by 5-(carboxyamino)imidazole ribonucleotide mutase: purE (I6J39_12710).
8. 1-(5-Phospho-D-ribosyl)-5-amino-4-imidazolecarboxylate <=> 1-(5'-Phosphoribosyl)-5-amino-4-(N-succinocarboxamide)-imidazole. ATP + 1-(5-Phospho-D-ribosyl)-5-amino-4-imidazolecarboxylate + L-Aspartate <=> ADP + Orthophosphate + 1-(5'-Phosphoribosyl)-5-amino-4-(N-succinocarboxamide)-imidazole (R04591, EC 6.3.2.6). Catalysed by phosphoribosylaminoimidazole-succinocarboxamide synthase: I6J39_18170.
9. 1-(5'-Phosphoribosyl)-5-amino-4-(N-succinocarboxamide)-imidazole <=> 1-(5'-Phosphoribosyl)-5-amino-4-imidazolecarboxamide. 1-(5'-Phosphoribosyl)-5-amino-4-(N-succinocarboxamide)-imidazole <=> Fumarate + 1-(5'-Phosphoribosyl)-5-amino-4-imidazolecarboxamide (R04559, EC 4.3.2.2). Catalysed by adenylosuccinate lyase: I6J39_03365.
10. 1-(5'-Phosphoribosyl)-5-amino-4-imidazolecarboxamide <=> 1-(5'-Phosphoribosyl)-5-formamido-4-imidazolecarboxamide. 10-Formyltetrahydrofolate + 1-(5'-Phosphoribosyl)-5-amino-4-imidazolecarboxamide <=> Tetrahydrofolate + 1-(5'-Phosphoribosyl)-5-formamido-4-imidazolecarboxamide (R04560, EC 2.1.2.3). Catalysed by phosphoribosylaminoimidazolecarboxamide formyltransferase / IMP cyclohydrolase: purH (I6J39_22090).
11. 1-(5'-Phosphoribosyl)-5-formamido-4-imidazolecarboxamide <=> IMP. IMP + H2O <=> 1-(5'-Phosphoribosyl)-5-formamido-4-imidazolecarboxamide (R01127, EC 3.5.4.10). Catalysed by phosphoribosylaminoimidazolecarboxamide formyltransferase / IMP cyclohydrolase: purH.

Glycolysis (Embden-Meyerhof pathway), glucose => pyruvate (module M00001, complete in this genome)
1. alpha-D-Glucose <=> alpha-D-Glucose 6-phosphate. ATP + alpha-D-Glucose <=> ADP + alpha-D-Glucose 6-phosphate (R01786, EC 2.7.1.2). Catalysed by glucokinase: I6J39_02085, I6J39_07740, I6J39_19385, I6J39_29495. Alternatively: Polyphosphate + alpha-D-Glucose <=> Polyphosphate + alpha-D-Glucose 6-phosphate (R02189, EC 2.7.1.63). Catalysed by polyphosphate glucokinase: I6J39_23395.
2. alpha-D-Glucose 6-phosphate <=> D-Fructose 6-phosphate. Reaction R13199 (pgi), as in step 9 of module M00004.
3. D-Fructose 6-phosphate <=> D-Fructose 1,6-bisphosphate. ATP + D-Fructose 6-phosphate <=> ADP + D-Fructose 1,6-bisphosphate (R00756, EC 2.7.1.11). Catalysed by ATP-dependent phosphofructokinase / diphosphate-dependent phosphofructokinase: I6J39_03190, I6J39_25185.
4. D-Fructose 1,6-bisphosphate <=> Glycerone phosphate + D-Glyceraldehyde 3-phosphate (R01068, EC 4.1.2.13). Catalysed by fructose-bisphosphate aldolase, class II: fbaA (I6J39_15660), I6J39_33505.
5. Glycerone phosphate <=> D-Glyceraldehyde 3-phosphate. D-Glyceraldehyde 3-phosphate <=> Glycerone phosphate (R01015, EC 5.3.1.1). Catalysed by triosephosphate isomerase (TIM): I6J39_06755.
6. D-Glyceraldehyde 3-phosphate <=> 3-Phospho-D-glyceroyl phosphate. D-Glyceraldehyde 3-phosphate + Orthophosphate + NAD+ <=> 3-Phospho-D-glyceroyl phosphate + NADH + H+ (R01061, EC 1.2.1.12). Catalysed by glyceraldehyde 3-phosphate dehydrogenase (phosphorylating): gap (I6J39_06765), I6J39_31530.
7. 3-Phospho-D-glyceroyl phosphate <=> 3-Phospho-D-glycerate. ATP + 3-Phospho-D-glycerate <=> ADP + 3-Phospho-D-glyceroyl phosphate (R01512, EC 2.7.2.3). Catalysed by phosphoglycerate kinase: I6J39_06760.
8. 3-Phospho-D-glycerate <=> 2-Phospho-D-glycerate. 2-Phospho-D-glycerate <=> 3-Phospho-D-glycerate (R01518, EC 5.4.2.11). Catalysed by 2,3-bisphosphoglycerate-dependent phosphoglycerate mutase: I6J39_19075; 2,3-bisphosphoglycerate-dependent phosphoglycerate mutase: I6J39_25850.
9. 2-Phospho-D-glycerate <=> Phosphoenolpyruvate. 2-Phospho-D-glycerate <=> Phosphoenolpyruvate + H2O (R00658, EC 4.2.1.11). Catalysed by enolase 1/2/3: eno (I6J39_01150), eno (I6J39_12900).
10. Phosphoenolpyruvate <=> Pyruvate. ATP + Pyruvate <=> ADP + Phosphoenolpyruvate (R00200, EC 2.7.1.40). Catalysed by pyruvate kinase: pyk (I6J39_07045), pyk (I6J39_25170).

Histidine biosynthesis, PRPP => histidine (module M00026, complete in this genome)
1. 5-Phospho-alpha-D-ribose 1-diphosphate <=> 1-(5-Phospho-D-ribosyl)-ATP. 1-(5-Phospho-D-ribosyl)-ATP + Diphosphate <=> ATP + 5-Phospho-alpha-D-ribose 1-diphosphate (R01071, EC 2.4.2.17). Catalysed by ATP phosphoribosyltransferase: I6J39_04310.
2. 1-(5-Phospho-D-ribosyl)-ATP <=> Phosphoribosyl-AMP. 1-(5-Phospho-D-ribosyl)-ATP + H2O <=> Phosphoribosyl-AMP + Diphosphate (R04035, EC 3.6.1.31). Catalysed by phosphoribosyl-ATP pyrophosphohydrolase: I6J39_04315.
3. Phosphoribosyl-AMP <=> 5-(5-Phospho-D-ribosylaminoformimino)-1-(5-phosphoribosyl)-imidazole-4-carboxamide. Phosphoribosyl-AMP + H2O <=> 5-(5-Phospho-D-ribosylaminoformimino)-1-(5-phosphoribosyl)-imidazole-4-carboxamide (R04037, EC 3.5.4.19). Catalysed by phosphoribosyl-AMP cyclohydrolase: hisI (I6J39_07310).
4. 5-(5-Phospho-D-ribosylaminoformimino)-1-(5-phosphoribosyl)-imidazole-4-carboxamide <=> N-(5'-Phospho-D-1'-ribulosylformimino)-5-amino-1-(5''-phospho-D-ribosyl)-4-imidazolecarboxamide (R04640, EC 5.3.1.16). Catalysed by phosphoribosyl isomerase A: priA (I6J39_07340).
5. N-(5'-Phospho-D-1'-ribulosylformimino)-5-amino-1-(5''-phospho-D-ribosyl)-4-imidazolecarboxamide <=> D-erythro-1-(Imidazol-4-yl)glycerol 3-phosphate. N-(5'-Phospho-D-1'-ribulosylformimino)-5-amino-1-(5''-phospho-D-ribosyl)-4-imidazolecarboxamide + L-Glutamine <=> D-erythro-1-(Imidazol-4-yl)glycerol 3-phosphate + 1-(5'-Phosphoribosyl)-5-amino-4-imidazolecarboxamide + L-Glutamate (R04558, EC 4.3.2.10). Catalysed by imidazole glycerol-phosphate synthase subunit HisF: I6J39_02335, hisF (I6J39_07330); imidazole glycerol-phosphate synthase subunit HisH: hisH (I6J39_07345).
